One subsystem of NeH1_transposed_filled_constrained (YahyaFarooqi/AntiGEM), a genome-scale metabolic model of Bacillus subtilis subsp. subtilis str. 168: 8 reactions and 14 genes.
The model file names no subsystems; reactions are grouped by the subsystem or pathway that their identifiers have in BiGG, VMH, KEGG or MetaCyc, so a group may be only a fragment of its pathway.

1. Acetate reversible transport via proton symport
   Acetate [extracellular space] + H+ [extracellular space] <=> Acetate [cytosol] + H+ [cytosol]
   MetaNetX MNXR95429

2. CO2 transporter via diffusion
   CO2 [extracellular space] <=> CO2 [cytosol]
   MetaNetX MNXR96810

3. Citrate reversible transport via symport
   Citrate [extracellular space] + H+ [extracellular space] <=> Citrate [cytosol] + H+ [cytosol]
   Genes: cimH [BSU38770] or yraO [BSU26860]
   Rhea 32126, 32123; MetaNetX MNXR96746

4. Glycine reversible transport via proton symport
   Glycine [extracellular space] + H+ [extracellular space] <=> Glycine [cytosol] + H+ [cytosol]
   Rhea 28901, 28902; MetaNetX MNXR100368

5. H2O transport via diffusion
   H2O [extracellular space] <=> H2O [cytosol]
   Rhea 29668, 29669; MetaNetX MNXR98641

6. O2 transport  diffusion
   O2 [extracellular space] <=> O2 [cytosol]
   MetaNetX MNXR102090

7. Sodium proton antiporter  HNA is 11
   H+ [extracellular space] + Sodium [cytosol] => H+ [cytosol] + Sodium [extracellular space]
   Genes: mrpA [BSU31600] or khtU [BSU09850] or mrpB [BSU31610] or mrpC [BSU31620] or mrpD [BSU31630] or mrpE [BSU31640] or mrpF [BSU31650] or mrpG [BSU31660] or nhaC [BSU09680] or nhaK [BSU33420] or kefQ [BSU11640]
   Rhea 29422, 29420; MetaNetX MNXR101803

8. Ammonia reversible transport
   Ammonium [extracellular space] <=> Ammonium [cytosol]
   Genes: amtB [BSU36510]
   Rhea 28749, 28748; MetaNetX MNXR101950

Genes: cimH, yraO, mrpA, khtU, mrpB, mrpC, mrpD, mrpE, mrpF, mrpG, nhaC, nhaK, kefQ, amtB

Subsystem: Transport, extracellular